KBase model GCF_001187595.1: Valine, leucine and isoleucine biosynthesis
Organism: Anoxybacillus gonensis
9 reactions and 7 genes.
The model file names no subsystems; reactions are grouped by the subsystem or pathway that their identifiers have in BiGG, VMH, KEGG or MetaCyc, so a group may be only a fragment of its pathway.

1. acetyl-CoA:3-methyl-2-oxobutanoate C-acetyltransferase (thioester-hydrolysing, carboxymethyl-forming), EC 2.3.3.13, 4.1.3.12
   H2O + Acetyl-CoA + 3-Methyl-2-oxobutanoate → CoA + H+ + 2-Isopropylmalate  (cytosol)
   Genes: AFK25_RS11155
   KEGG R01213

2. 2-Isopropylmalate hydro-lyase, EC 4.2.1.33
   2-Isopropylmalate ⇌ H2O + 2-Isopropylmaleate  (cytosol)
   Genes: AFK25_RS11140 or AFK25_RS11145 or (AFK25_RS11145 and AFK25_RS11140)
   KEGG R03968

3. 3-Isopropylmalate hydro-lyase, EC 4.2.1.33
   3-Isopropylmalate ⇌ H2O + 2-Isopropylmaleate  (cytosol)
   Genes: AFK25_RS11140 or AFK25_RS11145 or (AFK25_RS11145 and AFK25_RS11140)
   KEGG R04001

4. (S)-2-Aceto-2-hydroxybutanoate:NADP+ oxidoreductase (isomerizing), EC 1.1.1.86, 5.4.99.3
   2-Aceto-2-hydroxybutanoate ⇌ (R)-3-Hydroxy-3-methyl-2-oxopentanoate  (cytosol)
   Genes: AFK25_RS11160
   KEGG R05069

5. (R)-2,3-Dihydroxy-3-methylpentanoate:NADP+ oxidoreductase (isomerizing), EC 1.1.1.86
   NADP + 2,3-Dihydroxy-3-methylvalerate ⇌ NADPH + H+ + (R)-3-Hydroxy-3-methyl-2-oxopentanoate  (cytosol)
   Genes: AFK25_RS11160
   KEGG R05068

6. 3-Isopropylmalate:NAD+ oxidoreductase, EC 1.1.1.85
   NAD + 3-Isopropylmalate ⇌ NADH + H+ + 2-isopropyl-3-oxosuccinate  (cytosol)
   Genes: AFK25_RS11150
   KEGG R04426

7. L-Isoleucine:NAD+ oxidoreductase(deaminating), EC 1.4.1.9
   H2O + NAD + L-Isoleucine ⇌ NADH + NH3 + H+ + 3MOP  (cytosol)
   Genes: AFK25_RS09750
   KEGG R02196

8. (R)-2,3-Dihydroxy-3-methylpentanoate hydro-lyase, EC 4.2.1.9
   2,3-Dihydroxy-3-methylvalerate → H2O + 3MOP  (cytosol)
   Genes: AFK25_RS08300
   KEGG R05070

9. (R)-2,3-Dihydroxy-3-methylbutanoate:NADP+ oxidoreductase (isomerizing), EC 1.1.1.86
   NADP + 2,3-Dihydroxy-isovalerate ⇌ NADPH + H+ + 2-Oxo-3-hydroxyisovalerate  (cytosol)
   Genes: AFK25_RS11160
   KEGG R04440